Bisphenol degradation in Escherichia coli O157:H7 (strain TW14359 / EHEC)
Subsystem of Path2Models BMID000000142028, a genome-scale metabolic model of Escherichia coli O157:H7 (strain TW14359 / EHEC). It holds 1 reaction and 1 gene.
The model assigns no subsystems; reactions are grouped by the KEGG pathway of their KEGG reaction, so a group may be only a fragment of its pathway. Arrows are two-way because the pipeline did not curate directions.

1. R09105 (MNXR18600_i), EC 3.1.1.-
   H(+) + 4-hydroxybenzoate + hydroquinone <-> 4-Hydroxyphenyl-4-hydroxybenzoate + H2O  (intracellular)
   Genes: ECSP_0543